A KEGG organism pathway
Organism: Legionella fallonii (Prokaryotes > Bacteria > other Gammaproteobacteria > Legionella)
Projected from a reference pathway through KEGG orthologs, so not all of it need apply to this organism.

[Reaction sequence 1]
(1) D-Fructose 6-phosphate => D-Glucosamine 6-phosphate. L-Glutamine + D-Fructose 6-phosphate <=> L-Glutamate + D-Glucosamine 6-phosphate (R00768, EC 2.6.1.16). Catalysed by glutamine---fructose-6-phosphate transaminase (isomerizing): glmS (LFA_3566).
(2) D-Glucosamine 6-phosphate => alpha-D-Glucosamine 1-phosphate. alpha-D-Glucosamine 1-phosphate <=> D-Glucosamine 6-phosphate (R02060, EC 5.4.2.10). Catalysed by phosphoglucosamine mutase: glmM (LFA_0596), glmM (LFA_3501).
(3) alpha-D-Glucosamine 1-phosphate => N-Acetyl-alpha-D-glucosamine 1-phosphate. Acetyl-CoA + alpha-D-Glucosamine 1-phosphate <=> CoA + N-Acetyl-alpha-D-glucosamine 1-phosphate (R05332, EC 2.3.1.157). Catalysed by bifunctional UDP-N-acetylglucosamine pyrophosphorylase / glucosamine-1-phosphate N-acetyltransferase: glmU (LFA_3607).
(4) N-Acetyl-alpha-D-glucosamine 1-phosphate => UDP-N-acetyl-alpha-D-glucosamine. UTP + N-Acetyl-alpha-D-glucosamine 1-phosphate <=> Diphosphate + UDP-N-acetyl-alpha-D-glucosamine (R00416, EC 2.7.7.23). Catalysed by bifunctional UDP-N-acetylglucosamine pyrophosphorylase / glucosamine-1-phosphate N-acetyltransferase: glmU.
(5) UDP-N-acetyl-alpha-D-glucosamine => UDP-N-acetyl-3-(1-carboxyvinyl)-D-glucosamine. Phosphoenolpyruvate + UDP-N-acetyl-alpha-D-glucosamine <=> UDP-N-acetyl-3-(1-carboxyvinyl)-D-glucosamine + Orthophosphate (R00660, EC 2.5.1.7). Catalysed by UDP-N-acetylglucosamine 1-carboxyvinyltransferase: murA (LFA_0903).
(6) UDP-N-acetyl-3-(1-carboxyvinyl)-D-glucosamine => UDP-N-acetylmuramate. UDP-N-acetylmuramate + NAD+ <=> UDP-N-acetyl-3-(1-carboxyvinyl)-D-glucosamine + NADH + H+ (R03191, EC 1.3.1.98). Catalysed by UDP-N-acetylmuramate dehydrogenase: murB (LFA_2547). Alternatively: UDP-N-acetylmuramate + NADP+ <=> UDP-N-acetyl-3-(1-carboxyvinyl)-D-glucosamine + NADPH + H+ (R03192, EC 1.3.1.98). Catalysed by UDP-N-acetylmuramate dehydrogenase: murB.

[Reaction sequence 2]
(1) D-Ribulose 5-phosphate => D-Arabinose 5-phosphate. D-Arabinose 5-phosphate <=> D-Ribulose 5-phosphate (R01530, EC 5.3.1.13). Catalysed by arabinose-5-phosphate isomerase: kdsD (LFA_0896).
(2) D-Arabinose 5-phosphate => 3-Deoxy-D-manno-octulosonate 8-phosphate. 3-Deoxy-D-manno-octulosonate 8-phosphate + Orthophosphate <=> Phosphoenolpyruvate + D-Arabinose 5-phosphate + H2O (R03254, EC 2.5.1.55). Catalysed by 2-dehydro-3-deoxyphosphooctonate aldolase (KDO 8-P synthase): kdsA (LFA_1124).
(3) 3-Deoxy-D-manno-octulosonate 8-phosphate => 3-Deoxy-D-manno-octulosonate. 3-Deoxy-D-manno-octulosonate 8-phosphate + H2O <=> 3-Deoxy-D-manno-octulosonate + Orthophosphate (R03350, EC 3.1.3.45). Catalysed by 3-deoxy-D-manno-octulosonate 8-phosphate phosphatase (KDO 8-P phosphatase): kdsC (LFA_0895).
(4) 3-Deoxy-D-manno-octulosonate => CMP-3-deoxy-D-manno-octulosonate. CTP + 3-Deoxy-D-manno-octulosonate <=> Diphosphate + CMP-3-deoxy-D-manno-octulosonate (R03351, EC 2.7.7.38). Catalysed by 3-deoxy-manno-octulosonate cytidylyltransferase (CMP-KDO synthetase): kdsB (LFA_2141).

[Reaction sequence 3]
(1) D-Glucose 1-phosphate => dTDP-glucose. dTTP + D-Glucose 1-phosphate <=> Diphosphate + dTDP-glucose (R02328, EC 2.7.7.24). Catalysed by glucose-1-phosphate thymidylyltransferase: rmlA (LFA_3671).
(2) dTDP-glucose => dTDP-4-oxo-6-deoxy-D-glucose. dTDP-glucose <=> dTDP-4-oxo-6-deoxy-D-glucose + H2O (R06513, EC 4.2.1.46). Catalysed by dTDP-glucose 4,6-dehydratase: rmlB (LFA_3672).
(3) dTDP-4-oxo-6-deoxy-D-glucose <=> dTDP-4-dehydro-beta-L-rhamnose (R06514, EC 5.1.3.13). Catalysed by dTDP-4-dehydrorhamnose 3,5-epimerase: rmlC (LFA_3668).
(4) dTDP-4-dehydro-beta-L-rhamnose => dTDP-L-rhamnose. dTDP-L-rhamnose + NADP+ <=> dTDP-4-dehydro-beta-L-rhamnose + NADPH + H+ (R02777, EC 1.1.1.133). Catalysed by dTDP-4-dehydrorhamnose reductase: LFA_0791, rmlD (LFA_3669).

[Reaction sequence 4]
(1) alpha-D-Glucose => alpha-D-Glucose 6-phosphate. ATP + alpha-D-Glucose <=> ADP + alpha-D-Glucose 6-phosphate (R01786, EC 2.7.1.2). Catalysed by glucokinase: glk (LFA_2693).
(2) alpha-D-Glucose 6-phosphate => D-Glucose 1-phosphate. D-Glucose 1-phosphate <=> alpha-D-Glucose 6-phosphate (R00959, EC 5.4.2.2). Catalysed by phosphomannomutase / phosphoglucomutase: algC (LFA_2600), algC (LFA_3349).
(3) D-Glucose 1-phosphate => UDP-glucose. UTP + D-Glucose 1-phosphate <=> Diphosphate + UDP-glucose (R00289, EC 2.7.7.9). Catalysed by UTP--glucose-1-phosphate uridylyltransferase: yngB (LFA_3358).

[Reaction sequence 5]
(1) D-Fructose 6-phosphate <=> D-Mannose 6-phosphate. D-Mannose 6-phosphate <=> D-Fructose 6-phosphate (R00772, EC 5.3.1.8). Catalysed by mannose-1-phosphate guanylyltransferase / mannose-6-phosphate isomerase: algA (LFA_3618).
(2) D-Mannose 6-phosphate <=> D-Mannose 1-phosphate (R01818, EC 5.4.2.8). Catalysed by phosphomannomutase / phosphoglucomutase: algC.
(3) D-Mannose 1-phosphate => GDP-mannose. GTP + D-Mannose 1-phosphate <=> Diphosphate + GDP-mannose (R00885, EC 2.7.7.13). Catalysed by mannose-1-phosphate guanylyltransferase / mannose-6-phosphate isomerase: algA.

[Reaction sequence 6 (genes listed for only part of it)]
(1) UDP-N-acetyl-alpha-D-glucosamine => UDP-N-acetyl-2-amino-2-deoxy-D-glucuronate. UDP-N-acetyl-alpha-D-glucosamine + 2 NAD+ + H2O <=> UDP-N-acetyl-2-amino-2-deoxy-D-glucuronate + 2 NADH + 2 H+ (R00421, EC 1.1.1.136). Catalysed by UDP-N-acetyl-D-glucosamine dehydrogenase: LFA_0787.
(2) UDP-N-acetyl-2-amino-2-deoxy-D-glucuronate => UDP-2-acetamido-2-deoxy-alpha-D-ribo-hex-3-uluronate. UDP-N-acetyl-2-amino-2-deoxy-D-glucuronate + NAD+ <=> UDP-2-acetamido-2-deoxy-alpha-D-ribo-hex-3-uluronate + NADH + H+ (R10140, EC 1.1.1.335). Catalysed by UDP-N-acetyl-2-amino-2-deoxyglucuronate dehydrogenase: LFA_0788.
(3) UDP-2-acetamido-2-deoxy-alpha-D-ribo-hex-3-uluronate => UDP-2-acetamido-3-amino-2,3-dideoxy-alpha-D-glucuronate. UDP-2-acetamido-2-deoxy-alpha-D-ribo-hex-3-uluronate + L-Glutamate <=> UDP-2-acetamido-3-amino-2,3-dideoxy-alpha-D-glucuronate + 2-Oxoglutarate (R10141, EC 2.6.1.98). Catalysed by UDP-2-acetamido-2-deoxy-ribo-hexuluronate aminotransferase: wbpE (LFA_1370).
(4) UDP-2-acetamido-3-amino-2,3-dideoxy-alpha-D-glucuronate => UDP-2,3-diacetamido-2,3-dideoxy-alpha-D-glucuronate. Acetyl-CoA + UDP-2-acetamido-3-amino-2,3-dideoxy-alpha-D-glucuronate <=> CoA + UDP-2,3-diacetamido-2,3-dideoxy-alpha-D-glucuronate (R10100, EC 2.3.1.201). Catalysed by UDP-2-acetamido-3-amino-2,3-dideoxy-glucuronate N-acetyltransferase: wbpD (LFA_0789).
(5) UDP-2,3-diacetamido-2,3-dideoxy-alpha-D-glucuronate => UDP-2,3-diacetamido-2,3-dideoxy-alpha-D-mannuronate. Reaction R09600. No gene is listed for this step.

[Reaction sequence 7 (genes listed for only part of it)]
(1) 1,6-Anhydro-N-acetyl-beta-muramate => N-Acetylmuramic acid 6-phosphate. ATP + 1,6-Anhydro-N-acetyl-beta-muramate + H2O <=> ADP + N-Acetylmuramic acid 6-phosphate (R12755, EC 2.7.1.170). Catalysed by anhydro-N-acetylmuramic acid kinase: anmK (LFA_1332).
(2) N-Acetylmuramic acid 6-phosphate => N-Acetylmuramate. Reaction R11785. No gene is listed for this step.
(3) N-Acetylmuramate => N-Acetylmuramic acid alpha-1-phosphate. N-Acetylmuramate + ATP <=> N-Acetylmuramic acid alpha-1-phosphate + ADP (R11024, EC 2.7.1.221). Catalysed by N-acetylmuramate 1-kinase: LFA_0307.
(4) N-Acetylmuramic acid alpha-1-phosphate => UDP-N-acetylmuramate. N-Acetylmuramic acid alpha-1-phosphate + UTP <=> UDP-N-acetylmuramate + Diphosphate (R11025, EC 2.7.7.99). Catalysed by N-acetyl-alpha-D-muramate 1-phosphate uridylyltransferase: LFA_0306.

[Reaction sequence 8 (genes listed for only part of it)]
(1) UDP-N-acetyl-alpha-D-glucosamine => UDP-2-acetamido-2,6-dideoxy-beta-L-arabino-hexos-4-ulose. UDP-N-acetyl-alpha-D-glucosamine <=> UDP-2-acetamido-2,6-dideoxy-beta-L-arabino-hexos-4-ulose + H2O (R09697, EC 4.2.1.115). Catalysed by UDP-N-acetylglucosamine 4,6-dehydratase: capD (LFA_0792).
(2) UDP-2-acetamido-2,6-dideoxy-beta-L-arabino-hexos-4-ulose => UDP-2-acetamido-2,6-dideoxy-beta-L-lyxo-4-hexulose. Reaction R12553. No gene is listed for this step.
(3) UDP-2-acetamido-2,6-dideoxy-beta-L-lyxo-4-hexulose => UDP-2-acetamido-2,6-dideoxy-beta-L-talose. Reaction R12552. No gene is listed for this step.
(4) UDP-2-acetamido-2,6-dideoxy-beta-L-talose <=> UDP-N-acetyl-beta-L-fucosamine (R10676, EC 5.1.3.28). Catalysed by UDP-N-acetyl-L-fucosamine synthase: wbjD (LFA_0793).

[Reaction sequence 9 (genes listed for only part of it)]
(1) Sedoheptulose 7-phosphate <=> D-glycero-alpha-D-manno-Heptose 7-phosphate (R09769, EC 5.3.1.28). Catalysed by D-sedoheptulose 7-phosphate isomerase: yraO (LFA_3774).
(2) D-glycero-alpha-D-manno-Heptose 7-phosphate => D-glycero-alpha-D-manno-Heptose 1,7-bisphosphate. Reaction R09770. No gene is listed for this step.
(3) D-glycero-alpha-D-manno-Heptose 1,7-bisphosphate => D-glycero-alpha-D-manno-Heptose 1-phosphate. D-glycero-alpha-D-manno-Heptose 1,7-bisphosphate + H2O <=> D-glycero-alpha-D-manno-Heptose 1-phosphate + Orthophosphate (R09771, EC 3.1.3.83). Catalysed by D-glycero-D-manno-heptose 1,7-bisphosphate phosphatase: gmhB (LFA_1993).
(4) D-glycero-alpha-D-manno-Heptose 1-phosphate => GDP-D-glycero-alpha-D-manno-heptose. Reaction R09772. No gene is listed for this step.

[Further reactions]
Sedoheptulose 7-phosphate <=> D-glycero-beta-D-manno-Heptose 7-phosphate (R05645, EC 5.3.1.28). Catalysed by D-sedoheptulose 7-phosphate isomerase: yraO.
D-glycero-beta-D-manno-Heptose 1,7-bisphosphate => D-glycero-beta-D-manno-Heptose 1-phosphate. D-glycero-beta-D-manno-Heptose 1,7-bisphosphate + H2O <=> D-glycero-beta-D-manno-Heptose 1-phosphate + Orthophosphate (R05647, EC 3.1.3.82). Catalysed by D-glycero-D-manno-heptose 1,7-bisphosphate phosphatase: gmhB.
CDP-4-dehydro-6-deoxy-D-glucose => CDP-4-dehydro-3,6-dideoxy-D-glucose. CDP-4-dehydro-3,6-dideoxy-D-glucose + NAD+ + H2O <=> CDP-4-dehydro-6-deoxy-D-glucose + NADH + H+ (R03391, EC 1.17.1.1). Catalysed by CDP-4-dehydro-6-deoxyglucose reductase, E3: LFA_3704.
CDP-4-dehydro-6-deoxy-D-glucose => CDP-4-dehydro-3,6-dideoxy-D-glucose. CDP-4-dehydro-3,6-dideoxy-D-glucose + NADP+ + H2O <=> CDP-4-dehydro-6-deoxy-D-glucose + NADPH + H+ (R03392, EC 1.17.1.1). Catalysed by CDP-4-dehydro-6-deoxyglucose reductase, E3: LFA_3704.
dTDP-4-oxo-6-deoxy-D-glucose => dTDP-4-amino-4,6-dideoxy-D-galactose. dTDP-4-amino-4,6-dideoxy-D-galactose + 2-Oxoglutarate <=> dTDP-4-oxo-6-deoxy-D-glucose + L-Glutamate (R04438, EC 2.6.1.59). Catalysed by dTDP-4-amino-4,6-dideoxygalactose transaminase: rffA (LFA_3001).
UDP-glucose <=> UDP-alpha-D-galactose (R00291, EC 5.1.3.2). Catalysed by UDP-glucose 4-epimerase: LFA_3662.
alpha-D-Glucose 6-phosphate <=> D-Fructose 6-phosphate (R13199, EC 5.3.1.9). Catalysed by glucose-6-phosphate isomerase: pgi (LFA_0809), pgi (LFA_3357).
N-Acetyl-D-glucosamine => N-Acetyl-alpha-D-glucosamine 1-phosphate. N-Acetyl-D-glucosamine + ATP <=> N-Acetyl-alpha-D-glucosamine 1-phosphate + ADP (R08968, EC 2.7.1.162, 2.7.1.-). Catalysed by N-acetylmuramate 1-kinase: LFA_0307.

The pathway described above: Biosynthesis of nucleotide sugars - Legionella fallonii
KEGG pathway lfa01250
Class: Pathway map

[Modules complete in this genome]
CMP-KDO biosynthesis, ribulose-5P => CMP-KDO (M00063)
UDP-Glc biosynthesis, Glc => UDP-Glc (M00549)
dTDP-L-Rha biosynthesis, Glc-1P => dTDP-L-Rha (M00793)
UDP-GlcNAc biosynthesis, prokaryotes, Fru-6P => UDP-GlcNAc (M00909)
UDP-MurNAc biosynthesis, Fru-6P => UDP-MurNAc (M00995)
GDP-Man biosynthesis, Fru-6P => GDP-Man (M01000)
